One subsystem of Soybean_GSMM (LucianaMartins26/DielModels), a genome-scale metabolic model of an organism or community that the file does not name: 9 reactions and 47 genes.
The model file names no subsystems; reactions are grouped by the subsystem or pathway that their identifiers have in BiGG, VMH, KEGG or MetaCyc, so a group may be only a fragment of its pathway.

reaction | equation | compartment | EC | gene rule | PMID
ATP:(R)-5-phosphomevalonate phosphotransferase | ATP + 5-phosphomevalonate → ADP + (R)-mevalonate diphosphate | compartment x | - | GN7V-52565 or GN7V-63151 | -
ATP:(R)-5-diphosphomevalonate carboxy-lyase (dehydrating) | ATP + (R)-mevalonate diphosphate → ADP + CO2 + Isopentenyldiphosphate + Phosphate | compartment x | - | GN7V-40834 or GN7V-63310 | -
S-Adenosyl-L-methionine:zymosterol C-methyltransferase | S-adenosyl-L-methionine + zymosterol → S-adenosyl-L-homocysteine + fecosterol + H+ | cytosol | - | GN7V-44228 or GN7V-56085 or GN7V-61352 or GN7V-64017 or GN7V-64802 or GN7V-64941 or GN7V-65142 or GN7V-65697 or GN7V-65733 or GN7V-65750 or GN7V-66202 or GN7V-66979 or GN7V-67007 or GN7V-67213 or GN7V-67256 | -
(R)-Mevalonate:NADP+ oxidoreductase (CoA acylating) | (S)-3-hydroxy-3-methylglutaryl-CoA + 2 NADPH + 2 H+ → CoA + (R)-mevalonate + 2 NADP+ | cytosol | - | GN7V-40990 or GN7V-42086 or GN7V-42849 or GN7V-46487 or GN7V-48396 or GN7V-55421 or GN7V-56510 or GN7V-57328 | -
ATP:(R)-mevalonate 5-phosphotransferase | ATP + (R)-mevalonate → ADP + 5-phosphomevalonate + H+ | cytosol | - | GN7V-55251 or GN7V-59296 | -
lanosterol 14-demethylase | lanosterol + 3 NADPH + 3 oxygen + 2 H+ → 14-demethyllanosterol + Formate + 3 NADP+ + 4 H2O | cytosol | - | - | -
(S)-3-Hydroxy-3-methylglutaryl-CoA acetoacetyl-CoA-lyase | acetoacetyl-CoA + acetyl-CoA + H2O → (S)-3-hydroxy-3-methylglutaryl-CoA + CoA + H+ | cytosol | - | GN7V-65369 or GN7V-40939 or GN7V-46547 or GN7V-52676 or GN7V-54948 or GN7V-55225 or GN7V-55817 | -
C-5 sterol desaturase | episterol + NADPH + oxygen + H+ → 5-dehydro episterol + NADP+ + 2 H2O | cytosol | - | - | -
Squalene,hydrogen-donor:oxygen oxidoreductase (2,3-epoxidizing) | NADPH + oxygen + H+ + squalene → (3S)-2,3-epoxy-2,3-dihydrosqualene + NADP+ + H2O | cytosol | - | GN7V-42655 or GN7V-43640 or GN7V-47365 or GN7V-49606 or GN7V-54215 or GN7V-59426 or GN7V-59639 or GN7V-59971 or GN7V-61012 or GN7V-62611 or GN7V-63111 | -

Subsystem: superpathway of ergosterol biosynthesis I